Transport, Inner Membrane in Veillonella seminalis ACS 216 V Col6b
Subsystem of EMBL GEMs Veillonella seminalis ACS 216 V Col6b, a genome-scale metabolic model of Veillonella seminalis ACS 216 V Col6b. It holds 87 reactions and 42 genes.
The model file names no subsystems; reactions are grouped by the subsystem or pathway that their identifiers have in BiGG, VMH, KEGG or MetaCyc, so a group may be only a fragment of its pathway.

1. 1,2 diacylglycerol transport via flipping (periplasm to cytoplasm, n-C16:1) (12DGR161tipp)
   1,2-Diacyl-sn-glycerol (dihexadec-9-enoyl, n-C16:1) [periplasm] → 1,2-Diacyl-sn-glycerol (dihexadec-9-enoyl, n-C16:1) [cytosol]

2. 2-Acyl-sn-glycero-3-phosphoglycerol (n-C12:0) transporter via facilitated diffusion (periplasm) (2AGPG120tipp)
   2-Acyl-sn-glycero-3-phosphoglycerol (n-C12:0) [periplasm] → 2-Acyl-sn-glycero-3-phosphoglycerol (n-C12:0) [cytosol]

3. 2-Acyl-sn-glycero-3-phosphoglycerol (n-C14:0) transporter via facilitated diffusion (periplasm) (2AGPG140tipp)
   2-Acyl-sn-glycero-3-phosphoglycerol (n-C14:0) [periplasm] → 2-Acyl-sn-glycero-3-phosphoglycerol (n-C14:0) [cytosol]

4. 2-Acyl-sn-glycero-3-phosphoglycerol (n-C14:1) transporter via facilitated diffusion (periplasm) (2AGPG141tipp)
   2-Acyl-sn-glycero-3-phosphoglycerol (n-C14:1) [periplasm] → 2-Acyl-sn-glycero-3-phosphoglycerol (n-C14:1) [cytosol]

5. 2-Acyl-sn-glycero-3-phosphoglycerol (n-C16:0) transporter via facilitated diffusion (periplasm) (2AGPG160tipp)
   2-Acyl-sn-glycero-3-phosphoglycerol (n-C16:0) [periplasm] → 2-Acyl-sn-glycero-3-phosphoglycerol (n-C16:0) [cytosol]

6. 2-Acyl-sn-glycero-3-phosphoglycerol (n-C18:0) transporter via facilitated diffusion (periplasm) (2AGPG180tipp)
   2-Acyl-sn-glycero-3-phosphoglycerol (n-C18:0) [periplasm] → 2-Acyl-sn-glycero-3-phosphoglycerol (n-C18:0) [cytosol]

7. 2DHGLCNkt tpp (2DHGLCNkt_tpp)
   H+ [periplasm] + 2-Dehydro-D-gluconate [periplasm] → H+ [cytosol] + 2-Dehydro-D-gluconate [cytosol]

8. 3,4DHBZ1t LPAREN pp RPAREN (3_4DHBZ1t_pp)
   H+ [periplasm] + 3,4-Dihydroxybenzoate [periplasm] ⇌ H+ [cytosol] + 3,4-Dihydroxybenzoate [cytosol]
   Genes: EO126_RS00315 [WP_006555331_1]

9. 5-Dehydro-D-gluconate transport via proton symport, reversible (periplasm) (5DGLCNt2rpp)
   5-Dehydro-D-gluconate [periplasm] + H+ [periplasm] ⇌ 5-Dehydro-D-gluconate [cytosol] + H+ [cytosol]
   Genes: WP_006556666.1

10. Adenine transport via proton symport (reversible) (periplasm) (ADEt2rpp)
   Adenine [periplasm] + H+ [periplasm] ⇌ Adenine [cytosol] + H+ [cytosol]
   Genes: EO126_RS06560 [WP_006555944_1]

11. L-alanine transport in via proton symport (periplasm) (ALAt2pp)
   L-Alanine [periplasm] + H+ [periplasm] → L-Alanine [cytosol] + H+ [cytosol]
   Genes: EO126_RS01165 [WP_006555595_1]

12. L-arginine transport via ABC system (periplasm) (ARGabcpp), EC 3.6.3.21
   ATP [cytosol] + H2O [cytosol] + L-Arginine [periplasm] → ADP [cytosol] + L-Arginine [cytosol] + H+ [cytosol] + Phosphate [cytosol]
   Genes: EO126_RS08850 [WP_006556063_1] and EO126_RS04420 [WP_006556862_1]

13. L-aspartate transport in via proton symport (periplasm) (ASPt2pp)
   L-Aspartate [periplasm] + H+ [periplasm] → L-Aspartate [cytosol] + H+ [cytosol]
   Genes: EO126_RS04010 [WP_040771360_1]

14. Beta-alanine transport in via proton symport (periplasm) (BALAt2pp)
   Beta-Alanine [periplasm] + H+ [periplasm] → Beta-Alanine [cytosol] + H+ [cytosol]
   Genes: EO126_RS01165 [WP_006555595_1]

15. Citrate transport via succinate antiport (periplasm) (CITt7pp)
   Succinate [cytosol] + Citrate [periplasm] → Citrate [cytosol] + Succinate [periplasm]
   Genes: EO126_RS08295 [WP_006556614_1]

16. Succinate:fumarate antiporter (periplasm) (SUCFUMtpp)
   Succinate [cytosol] + Fumarate [periplasm] ⇌ Fumarate [cytosol] + Succinate [periplasm]
   Genes: WP_006556170.1

17. Tartrate/succinate antiporter (periplasm) (TARTRt7pp)
   Succinate [cytosol] + L-tartrate [periplasm] ⇌ L-tartrate [cytosol] + Succinate [periplasm]
   Genes: EO126_RS08295 [WP_006556614_1]

18. D-alanine transport in via proton symport (periplasm) (DALAt2pp)
   D-Alanine [periplasm] + H+ [periplasm] → D-Alanine [cytosol] + H+ [cytosol]
   Genes: EO126_RS01165 [WP_006555595_1]

19. D-serine transport in via proton symport (periplasm) (DSERt2pp)
   H+ [periplasm] + D-Serine [periplasm] → H+ [cytosol] + D-Serine [cytosol]
   Genes: EO126_RS01165 [WP_006555595_1]

20. Iron (II) transport via ABC system (GTP) (periplasm) (FE2Gabcpp)
   GTP [cytosol] + H2O [cytosol] + Fe2+ [periplasm] → Fe2+ [cytosol] + GDP [cytosol] + H+ [cytosol] + Phosphate [cytosol]
   Genes: ylqF [WP_006556643_1]

21. Iron (III) transport via ABC system (GTP) (periplasm) (FE3Gabcpp)
   GTP [cytosol] + H2O [cytosol] + Fe3+ [periplasm] → Fe3+ [cytosol] + GDP [cytosol] + H+ [cytosol] + Phosphate [cytosol]
   Genes: ylqF [WP_006556643_1]

22. Enterochelin transport2 via ABC system periplasm (FEENTER2tpp)
   ATP [cytosol] + Enterochelin [cytosol] + H2O [cytosol] → ADP [cytosol] + H+ [cytosol] + Phosphate [cytosol] + Enterochelin [periplasm]
   Genes: WP_006555373.1

23. L-fucose transport via proton symport (periplasm) (FUCtpp)
   L-Fucose [periplasm] + H+ [periplasm] ⇌ L-Fucose [cytosol] + H+ [cytosol]
   Genes: EO126_RS00935 [WP_006555541_1]

24. Fumarate transport via proton symport (3 H) (periplasm) (FUMt2_3pp)
   Fumarate [periplasm] + 3 H+ [periplasm] → Fumarate [cytosol] + 3 H+ [cytosol]
   Genes: WP_006556170.1

25. D-galacturonate transport via proton symport, reversible (periplasm) (GALURt2rpp)
   D-Galacturonate [periplasm] + H+ [periplasm] ⇌ D-Galacturonate [cytosol] + H+ [cytosol]
   Genes: WP_006556630.1

26. D-gluconate transport via proton symport, reversible (periplasm) (GLCNt2rpp)
   D-Gluconate [periplasm] + H+ [periplasm] ⇌ D-Gluconate [cytosol] + H+ [cytosol]
   Genes: WP_006556666.1

27. D-glucuronate transport via proton symport, reversible (periplasm) (GLCURt2rpp)
   D-Glucuronate [periplasm] + H+ [periplasm] ⇌ D-Glucuronate [cytosol] + H+ [cytosol]
   Genes: WP_006556630.1

28. L-glutamine transport via ABC system (periplasm) (GLNabcpp), EC 3.6.3.21
   ATP [cytosol] + H2O [cytosol] + L-Glutamine [periplasm] → ADP [cytosol] + L-Glutamine [cytosol] + H+ [cytosol] + Phosphate [cytosol]
   Genes: (EO126_RS08850 [WP_006556063_1] and EO126_RS04420 [WP_006556862_1]) or (EO126_RS06765 [WP_006555895_1] and EO126_RS04425 [WP_006556861_1] and EO126_RS04420 [WP_006556862_1])

29. L-glutamate transport via proton symport, reversible (periplasm) (GLUt2rpp)
   L-Glutamate [periplasm] + H+ [periplasm] ⇌ L-Glutamate [cytosol] + H+ [cytosol]
   Genes: EO126_RS04010 [WP_040771360_1]

30. Na+/glutamate symport (periplasm) (GLUt4pp)
   L-Glutamate [periplasm] + Sodium [periplasm] → L-Glutamate [cytosol] + Sodium [cytosol]
   Genes: WP_006555499.1

31. Glycine transport in via proton symport (periplasm) (GLYt2pp)
   Glycine [periplasm] + H+ [periplasm] → Glycine [cytosol] + H+ [cytosol]
   Genes: EO126_RS01165 [WP_006555595_1]

32. Guanine transport in via proton symport (periplasm) (GUAt2pp)
   Guanine [periplasm] + H+ [periplasm] → Guanine [cytosol] + H+ [cytosol]
   Genes: EO126_RS06560 [WP_006555944_1]

33. H2O transport via diffusion (periplasm) (H2Otpp)
   H2O [periplasm] ⇌ H2O [cytosol]
   Genes: none (spontaneous)

34. H2s transport (periplasm) (H2St1pp)
   Hydrogen sulfide [cytosol] → Hydrogen sulfide [periplasm]
   Genes: none (spontaneous)

35. Hydrogen transport diffusion (periplasm) (H2tpp)
   H2 [periplasm] ⇌ H2 [cytosol]
   Genes: none (spontaneous)

36. L-histidine transport via ABC system (periplasm) (HISabcpp), EC 3.6.3.21
   ATP [cytosol] + H2O [cytosol] + L-Histidine [periplasm] → ADP [cytosol] + H+ [cytosol] + L-Histidine [cytosol] + Phosphate [cytosol]
   Genes: EO126_RS08850 [WP_006556063_1] and EO126_RS04420 [WP_006556862_1]

37. L-histidine reversible transport via proton symport (periplasm) (HISt2rpp)
   H+ [periplasm] + L-Histidine [periplasm] ⇌ H+ [cytosol] + L-Histidine [cytosol]
   Genes: EO126_RS06395 [WP_006555975_1]

38. Hypoxanthine transport in via proton symport (periplasm) (HXANt2pp)
   H+ [periplasm] + Hypoxanthine [periplasm] → H+ [cytosol] + Hypoxanthine [cytosol]
   Genes: EO126_RS06560 [WP_006555944_1]

39. L-idonate transport via proton symport, reversible (periplasm) (IDONt2rpp), EC 3.6.3
   H+ [periplasm] + L-Idonate [periplasm] ⇌ H+ [cytosol] + L-Idonate [cytosol]
   Genes: WP_006556666.1

40. KDO(2)-lipid IV A transport via ABC system (periplasm) (K2L4Aabcpp)
   ATP [cytosol] + H2O [cytosol] + KDO(2)-lipid IV(A) [cytosol] → ADP [cytosol] + H+ [cytosol] + Phosphate [cytosol] + KDO(2)-lipid IV(A) [periplasm]
   Genes: WP_006555372.1 or WP_006556416.1

41. Ammonium transport out via K+ antiport (periplasm) (NH4t4pp)
   Potassium [cytosol] + Ammonium [periplasm] → Ammonium [cytosol] + Potassium [periplasm]
   Genes: EO126_RS01560 [WP_006555805_1]

42. Phosphatidate transport via ABC system (n-C12:0, periplasm) (PA120abcpp)
   ATP [cytosol] + H2O [cytosol] + 1,2-didodecanoyl-sn-glycerol 3-phosphate [cytosol] → ADP [cytosol] + H+ [cytosol] + Phosphate [cytosol] + 1,2-didodecanoyl-sn-glycerol 3-phosphate [periplasm]
   Genes: WP_006555372.1 or WP_006556416.1

43. Phosphatidate transport via ABC system (n-C14:0, periplasm) (PA140abcpp)
   ATP [cytosol] + H2O [cytosol] + 1,2-ditetradecanoyl-sn-glycerol 3-phosphate [cytosol] → ADP [cytosol] + H+ [cytosol] + Phosphate [cytosol] + 1,2-ditetradecanoyl-sn-glycerol 3-phosphate [periplasm]
   Genes: WP_006555372.1 or WP_006556416.1

44. Phosphatidate transport via ABC system (n-C14:1, periplasm) (PA141abcpp)
   ATP [cytosol] + H2O [cytosol] + 1,2-ditetradec-7-enoyl-sn-glycerol 3-phosphate [cytosol] → ADP [cytosol] + H+ [cytosol] + Phosphate [cytosol] + 1,2-ditetradec-7-enoyl-sn-glycerol 3-phosphate [periplasm]
   Genes: WP_006555372.1 or WP_006556416.1

45. Phosphatidate transport via ABC system (n-C16:0, periplasm) (PA160abcpp)
   ATP [cytosol] + H2O [cytosol] + 1,2-dihexadecanoyl-sn-glycerol 3-phosphate [cytosol] → ADP [cytosol] + H+ [cytosol] + Phosphate [cytosol] + 1,2-dihexadecanoyl-sn-glycerol 3-phosphate [periplasm]
   Genes: WP_006555372.1 or WP_006556416.1

46. Phosphatidate transport via ABC system (n-C16:1, periplasm) (PA161abcpp)
   ATP [cytosol] + H2O [cytosol] + 1,2-dihexadec-9-enoyl-sn-glycerol 3-phosphate [cytosol] → ADP [cytosol] + H+ [cytosol] + Phosphate [cytosol] + 1,2-dihexadec-9-enoyl-sn-glycerol 3-phosphate [periplasm]
   Genes: WP_006555372.1 or WP_006556416.1

47. Phosphatidate transport via ABC system (n-C18:0, periplasm) (PA180abcpp)
   ATP [cytosol] + H2O [cytosol] + 1,2-dioctadecanoyl-sn-glycerol 3-phosphate [cytosol] → ADP [cytosol] + H+ [cytosol] + Phosphate [cytosol] + 1,2-dioctadecanoyl-sn-glycerol 3-phosphate [periplasm]
   Genes: WP_006555372.1 or WP_006556416.1

48. Phosphatidate transport via ABC system (n-C18:1, periplasm) (PA181abcpp)
   ATP [cytosol] + H2O [cytosol] + 1,2-dioctadec-11-enoyl-sn-glycerol 3-phosphate [cytosol] → ADP [cytosol] + H+ [cytosol] + Phosphate [cytosol] + 1,2-dioctadec-11-enoyl-sn-glycerol 3-phosphate [periplasm]
   Genes: WP_006555372.1 or WP_006556416.1

49. Phosphatidylethanolamine transport via ABC system (n-C12:0, periplasm) (PE120abcpp)
   ATP [cytosol] + H2O [cytosol] + Phosphatidylethanolamine (didodecanoyl, n-C12:0) [cytosol] → ADP [cytosol] + H+ [cytosol] + Phosphate [cytosol] + Phosphatidylethanolamine (didodecanoyl, n-C12:0) [periplasm]
   Genes: WP_006555372.1 or WP_006556416.1 or EO126_RS07110 [WP_006556726_1]

50. Phosphatidylethanolamine transport via ABC system (n-C14:0, periplasm) (PE140abcpp)
   ATP [cytosol] + H2O [cytosol] + Phosphatidylethanolamine (ditetradecanoyl, n-C14:0) [cytosol] → ADP [cytosol] + H+ [cytosol] + Phosphate [cytosol] + Phosphatidylethanolamine (ditetradecanoyl, n-C14:0) [periplasm]
   Genes: WP_006555372.1 or WP_006556416.1

51. Phosphatidylethanolamine transport via ABC system (n-C14:1, periplasm) (PE141abcpp)
   ATP [cytosol] + H2O [cytosol] + Phosphatidylethanolamine (ditetradec-7-enoyl, n-C14:1) [cytosol] → ADP [cytosol] + H+ [cytosol] + Phosphate [cytosol] + Phosphatidylethanolamine (ditetradec-7-enoyl, n-C14:1) [periplasm]
   Genes: WP_006555372.1 or WP_006556416.1

52. Phosphatidylethanolamine transport via ABC system (n-C16:0, periplasm) (PE160abcpp)
   ATP [cytosol] + H2O [cytosol] + Phosphatidylethanolamine (dihexadecanoyl, n-C16:0) [cytosol] → ADP [cytosol] + H+ [cytosol] + Phosphate [cytosol] + Phosphatidylethanolamine (dihexadecanoyl, n-C16:0) [periplasm]
   Genes: WP_006555372.1 or WP_006556416.1 or EO126_RS07110 [WP_006556726_1]

53. Phosphatidylethanolamine transport via ABC system (n-C16:1, periplasm) (PE161abcpp)
   ATP [cytosol] + H2O [cytosol] + Phosphatidylethanolamine (dihexadec-9enoyl, n-C16:1) [cytosol] → ADP [cytosol] + H+ [cytosol] + Phosphate [cytosol] + Phosphatidylethanolamine (dihexadec-9enoyl, n-C16:1) [periplasm]
   Genes: WP_006555372.1 or WP_006556416.1 or EO126_RS07110 [WP_006556726_1]

54. Phosphatidylethanolamine transport via ABC system (n-C18:0, periplasm) (PE180abcpp)
   ATP [cytosol] + H2O [cytosol] + Phosphatidylethanolamine (dioctadecanoyl, n-C18:0) [cytosol] → ADP [cytosol] + H+ [cytosol] + Phosphate [cytosol] + Phosphatidylethanolamine (dioctadecanoyl, n-C18:0) [periplasm]
   Genes: WP_006555372.1 or WP_006556416.1 or EO126_RS07110 [WP_006556726_1]

55. Phosphatidylethanolamine transport via ABC system (n-C18:1, periplasm) (PE181abcpp)
   ATP [cytosol] + H2O [cytosol] + Phosphatidylethanolamine (dioctadec-11-enoyl, n-C18:1) [cytosol] → ADP [cytosol] + H+ [cytosol] + Phosphate [cytosol] + Phosphatidylethanolamine (dioctadec-11-enoyl, n-C18:1) [periplasm]
   Genes: WP_006555372.1 or WP_006556416.1 or EO126_RS07110 [WP_006556726_1]

56. Phosphatidylglycerol transport via ABC system (n-C12:0, periplasm) (PG120abcpp)
   ATP [cytosol] + H2O [cytosol] + Phosphatidylglycerol (didodecanoyl, n-C12:0) [cytosol] → ADP [cytosol] + H+ [cytosol] + Phosphate [cytosol] + Phosphatidylglycerol (didodecanoyl, n-C12:0) [periplasm]
   Genes: WP_006555372.1 or WP_006556416.1

57. Phosphatidylglycerol transport via ABC system (n-C14:0, periplasm) (PG140abcpp)
   ATP [cytosol] + H2O [cytosol] + Phosphatidylglycerol (ditetradecanoyl, n-C14:0) [cytosol] → ADP [cytosol] + H+ [cytosol] + Phosphate [cytosol] + Phosphatidylglycerol (ditetradecanoyl, n-C14:0) [periplasm]
   Genes: WP_006555372.1 or WP_006556416.1

58. Phosphatidylglycerol transport via ABC system (n-C14:1, periplasm) (PG141abcpp)
   ATP [cytosol] + H2O [cytosol] + Phosphatidylglycerol (ditetradec-7-enoyl, n-C14:1) [cytosol] → ADP [cytosol] + H+ [cytosol] + Phosphate [cytosol] + Phosphatidylglycerol (ditetradec-7-enoyl, n-C14:1) [periplasm]
   Genes: WP_006555372.1 or WP_006556416.1

59. Phosphatidylglycerol transport via ABC system (n-C16:0, periplasm) (PG160abcpp)
   ATP [cytosol] + H2O [cytosol] + Phosphatidylglycerol (dihexadecanoyl, n-C16:0) [cytosol] → ADP [cytosol] + H+ [cytosol] + Phosphate [cytosol] + Phosphatidylglycerol (dihexadecanoyl, n-C16:0) [periplasm]
   Genes: WP_006555372.1 or WP_006556416.1

60. Phosphatidylglycerol transport via ABC system (n-C18:0, periplasm) (PG180abcpp)
   ATP [cytosol] + H2O [cytosol] + Phosphatidylglycerol (dioctadecanoyl, n-C18:0) [cytosol] → ADP [cytosol] + H+ [cytosol] + Phosphate [cytosol] + Phosphatidylglycerol (dioctadecanoyl, n-C18:0) [periplasm]
   Genes: WP_006555372.1 or WP_006556416.1

61. Protoheme transport via ABC system (periplasm) (PHEMEabcpp), EC 3.6.3.41
   ATP [cytosol] + H2O [cytosol] + Protoheme [cytosol] → ADP [cytosol] + H+ [cytosol] + Phosphate [cytosol] + Protoheme [periplasm]
   Genes: tgt [WP_006556465_1] and yajC [WP_006556466_1] and secD [WP_006556468_1]

62. L-phenylalanine reversible transport via proton symport (periplasm) (PHEt2rpp)
   H+ [periplasm] + L-Phenylalanine [periplasm] ⇌ H+ [cytosol] + L-Phenylalanine [cytosol]
   Genes: WP_006555549.1 or EO126_RS06395 [WP_006555975_1]

63. Na+/Propionate symporter (periplasm) (PPAt4pp)
   Sodium [periplasm] + Propionate (n-C3:0) [periplasm] → Sodium [cytosol] + Propionate (n-C3:0) [cytosol]
   Genes: WP_006555862.1

64. Na+/Proline-L symporter (periplasm) (PROt4pp)
   Sodium [periplasm] + L-Proline [periplasm] → Sodium [cytosol] + L-Proline [cytosol]
   Genes: WP_006555862.1

65. Putrescine/ornithine antiporter (periplasm) (PTRCORNt7pp)
   Ornithine [cytosol] + Putrescine [periplasm] ⇌ Putrescine [cytosol] + Ornithine [periplasm]
   Genes: potE [WP_006555969_1]

66. Putrescine transport in via proton symport (PTRCt2pp)
   H+ [periplasm] + Putrescine [periplasm] → H+ [cytosol] + Putrescine [cytosol]
   Genes: potE [WP_006555969_1]

67. Salmochelin S4 transport via ABC system periplasm (SALCHS4abcpp)
   ATP [cytosol] + H2O [cytosol] + Salmochelin-S4 [cytosol] → ADP [cytosol] + H+ [cytosol] + Phosphate [cytosol] + Salmochelin-S4 [periplasm]
   Genes: WP_006555373.1

68. L-serine reversible transport via proton symport (periplasm) (SERt2rpp)
   H+ [periplasm] + L-Serine [periplasm] ⇌ H+ [cytosol] + L-Serine [cytosol]
   Genes: WP_006555231.1

69. L-serine via sodium symport (periplasm) (SERt4pp)
   Sodium [periplasm] + L-Serine [periplasm] → Sodium [cytosol] + L-Serine [cytosol]
   Genes: sstT [WP_006554905_1]

70. Spermidine transport out via proton antiport (periplasm) (SPMDt3pp)
   Spermidine [cytosol] + H+ [periplasm] → H+ [cytosol] + Spermidine [periplasm]
   Genes: WP_006556595.1

71. L-threonine  via sodium symport (periplasm) (THRt4pp)
   Sodium [periplasm] + L-Threonine [periplasm] → Sodium [cytosol] + L-Threonine [cytosol]
   Genes: sstT [WP_006554905_1]

72. L-tryptophan reversible transport via proton symport (periplasm) (TRPt2rpp)
   H+ [periplasm] + L-Tryptophan [periplasm] ⇌ H+ [cytosol] + L-Tryptophan [cytosol]
   Genes: EO126_RS06395 [WP_006555975_1]

73. L-tyrosine reversible transport via proton symport (periplasm) (TYRt2rpp)
   H+ [periplasm] + L-Tyrosine [periplasm] ⇌ H+ [cytosol] + L-Tyrosine [cytosol]
   Genes: WP_006555549.1 or EO126_RS06395 [WP_006555975_1]

74. Uracil transport in via proton symport (periplasm) (URAt2pp)
   H+ [periplasm] + Uracil [periplasm] → H+ [cytosol] + Uracil [cytosol]
   Genes: uraA [WP_006556309_1]

75. Arsenate reversible transport via symport (periplasm) (ASO4rt2rpp)
   H+ [periplasm] + Arsenate [periplasm] ⇌ Arsenate [cytosol] + H+ [cytosol]
   Genes: EO126_RS03275 [WP_040770724_1]

76. Arsenate transporter via sodium antiport (periplasm) (ASO4t4pp)
   Arsenate [cytosol] + Sodium [periplasm] → Sodium [cytosol] + Arsenate [periplasm]
   Genes: WP_006556278.1

77. L-cysteine uptake via ABC system (periplasm) (CYSabcpp), EC 3.6.3.21
   ATP [cytosol] + H2O [cytosol] + L-Cysteine [periplasm] → ADP [cytosol] + L-Cysteine [cytosol] + H+ [cytosol] + Phosphate [cytosol]
   Genes: EO126_RS08850 [WP_006556063_1] and WP_040771177.1 and WP_081580069.1

78. L-cysteine export via facilitated transport (CYStpp)
   L-Cysteine [cytosol] → L-Cysteine [periplasm]

79. D-arabinose transport via proton symport (periplasm) (DARBt2rpp)
   H+ [periplasm] + D Arabinose [periplasm] → H+ [cytosol] + D Arabinose [cytosol]

80. D-arabinose transport via proton antiport (periplasm) (DARBt3ipp)
   H+ [periplasm] + D Arabinose [cytosol] → H+ [cytosol] + D Arabinose [periplasm]
   Genes: WP_081580051.1

81. Glutathione export via ABC system (cytoplasm to periplasm) (GTHRDabc2pp)
   ATP [cytosol] + Reduced glutathione [cytosol] + H2O [cytosol] → ADP [cytosol] + H+ [cytosol] + Phosphate [cytosol] + Reduced glutathione [periplasm]
   Genes: EO126_RS07105 [WP_006556727_1]

82. Reduced glutathione via ABC system (periplasm) (GTHRDabcpp)
   ATP [cytosol] + H2O [cytosol] + Reduced glutathione [periplasm] → ADP [cytosol] + Reduced glutathione [cytosol] + H+ [cytosol] + Phosphate [cytosol]

83. Indole transport via proton symport, irreversible (periplasm) (INDOLEt2pp)
   H+ [cytosol] + Indole [cytosol] → H+ [periplasm] + Indole [periplasm]
   Genes: EO126_RS08275 [WP_006556617_1] or (EO126_RS08275 [WP_006556617_1] and WP_006556618.1) or (EO126_RS05960 [WP_006556400_1] and EO126_RS08275 [WP_006556617_1] and WP_006556618.1)

84. Indole transport via proton symport, reversible (periplasm) (INDOLEt2rpp)
   H+ [periplasm] + Indole [periplasm] ⇌ H+ [cytosol] + Indole [cytosol]

85. L-lysine transport via ABC system (periplasm) (LYSabcpp), EC 3.6.3.21
   ATP [cytosol] + H2O [cytosol] + L-Lysine [periplasm] → ADP [cytosol] + H+ [cytosol] + L-Lysine [cytosol] + Phosphate [cytosol]
   Genes: EO126_RS08850 [WP_006556063_1] and EO126_RS04420 [WP_006556862_1]

86. L-lysine transport out via proton antiport (cytoplasm to periplasm) (LYSt3pp)
   L-Lysine [cytosol] + H+ [periplasm] → H+ [cytosol] + L-Lysine [periplasm]
   Genes: WP_006556318.1

87. L-lysine transport in via proton symport (periplasm) (LYSt2pp)
   H+ [periplasm] + L-Lysine [periplasm] → H+ [cytosol] + L-Lysine [cytosol]
   Genes: EO126_RS09650 [WP_006555247_1]

Genes: EO126_RS00315, WP_006556666.1, EO126_RS06560, EO126_RS01165, EO126_RS08850, EO126_RS04420, EO126_RS03275, WP_006556278.1, EO126_RS04010, EO126_RS08295, WP_040771177.1, WP_081580069.1, WP_081580051.1, ylqF, WP_006555373.1, EO126_RS00935, WP_006556170.1, WP_006556630.1, EO126_RS06765, EO126_RS04425, WP_006555499.1, EO126_RS07105, EO126_RS06395, EO126_RS08275, WP_006556618.1, EO126_RS05960, WP_006555372.1, WP_006556416.1, EO126_RS09650, WP_006556318.1, EO126_RS01560, EO126_RS07110, tgt, yajC, secD, WP_006555549.1, WP_006555862.1, potE, WP_006555231.1, sstT, WP_006556595.1, uraA